Nicotinate and nicotinamide metabolism in Arthrobacter chlorophenolicus (strain A6 / ATCC 700700 / DSM 12829 / JCM 12360)
Subsystem of Path2Models BMID000000141530, a genome-scale metabolic model of Arthrobacter chlorophenolicus (strain A6 / ATCC 700700 / DSM 12829 / JCM 12360). It holds 24 reactions and 34 genes.
The model assigns no subsystems; reactions are grouped by the KEGG pathway of their KEGG reaction, so a group may be only a fragment of its pathway. Arrows are two-way because the pipeline did not curate directions.

reaction | equation | compartment | EC | gene rule | PMID
L-aspartate:oxygen oxidoreductase | H(+) + hydrogen peroxide + Iminoaspartate <=> dioxygen + L-aspartate(1-) | intracellular | 1.4.3.16 | Achl_2296 or MetaCyc_GH1A_2345_MONOMER | -
L-aspartate:NADP+ oxidoreductase (deaminating) | H(+) + H(+) + Iminoaspartate + NADPH <=> L-aspartate(1-) + NADP(+) | intracellular | 1.4.1.21 | Achl_2296 | -
L-aspartate:NAD+ oxidoreductase (deaminating) | H(+) + H(+) + NADH(2-) + Iminoaspartate <=> L-aspartate(1-) + NAD(+) | intracellular | 1.4.1.21 | Achl_2296 | -
deamido-NAD+:ammonia ligase (AMP-forming) | H(+) + diphosphate(3-) + AMP + NAD(+) <=> NH4(+) + ATP + deamido-NAD(2-) | intracellular | 6.3.1.5, 6.3.5.1 | Achl_0651 or MetaCyc_GH1A_658_MONOMER | -
Deamino-NAD+ nucleotidohydrolase | H2O + deamido-NAD(2-) <=> 2 H(+) + AMP + nicotinate beta-D-ribonucleotide | intracellular | 3.6.1.22, 3.6.1.9 | Achl_2476 | -
Nicotinate-nucleotide:pyrophosphate phosphoribosyltransferase (carboxylating) | 2 H(+) + 5-phosphoribosyl diphosphate + quinolinate(2-) <=> diphosphate(3-) + CO(2) + nicotinate beta-D-ribonucleotide | intracellular | 2.4.2.19 | Achl_2295 or MetaCyc_GH1A_2344_MONOMER | -
Nicotinate D-ribonucleotide phosphohydrolase | nicotinate beta-D-ribonucleotide + H2O <=> beta-D-ribosylnicotinate + phosphate | intracellular | 3.1.3.5 | Achl_0825 or Achl_4221 | -
Nicotinate D-ribonucleoside:orthophosphate ribosyltransferase | H(+) + nicotinate + alpha-D-ribose 1-phosphate(2-) <=> beta-D-ribosylnicotinate + phosphate | intracellular | 2.4.2.1 | Achl_1308 | -
ATP:nicotinamide-nucleotide adenylyltransferase | H(+) + nicotinate beta-D-ribonucleotide + ATP <=> diphosphate(3-) + deamido-NAD(2-) | intracellular | 2.7.7.1, 2.7.7.18 | Achl_2139 or MetaCyc_GH1A_2179_MONOMER | -
Deamido-NAD+:L-glutamine amido-ligase (AMP-forming) | H2O + ATP + deamido-NAD(2-) + L-glutamine zwitterion <=> H(+) + diphosphate(3-) + AMP + NAD(+) + L-glutamate | intracellular | 6.3.1.5, 6.3.5.1 | Achl_0651 or MetaCyc_GH1A_658_MONOMER | -
NAD+ phosphohydrolase | H2O + NAD(+) <=> 2 H(+) + AMP + beta-nicotinamide D-ribonucleotide | intracellular | 3.6.1.22, 3.6.1.9, 6.5.1.2 | Achl_2476 or MetaCyc_GH1A_1654_MONOMER | -
ATP:nicotinamide-nucleotide adenylyltransferase | H(+) + ATP + beta-nicotinamide D-ribonucleotide <=> diphosphate(3-) + NAD(+) | intracellular | 2.7.7.1, 2.7.7.18 | Achl_2139 | -
ATP:NAD+ 2'-phosphotransferase | H(+) + NADP(+) + ADP <=> ATP + NAD(+) | intracellular | 2.7.1.23 | Achl_1516 or Achl_1722 or Achl_1723 or Achl_3843 or Achl_3844 or Achl_3845 or MetaCyc_GH1A_1545_MONOMER | -
NADPH:NAD+ oxidoreductase | NADPH + NAD(+) <=> NADH(2-) + NADP(+) | intracellular | 1.6.1.1, 1.6.1.2 | Achl_1722 or Achl_1723 or Achl_3843 or Achl_3844 or Achl_3845 or Achl_1516 or MetaCyc_GH1A_1759_MONOMER or MetaCyc_GH1A_3909_MONOMER or MetaCyc_GH1A_1760_MONOMER or MetaCyc_GH1A_3908_MONOMER | -
NADP+ 2'-phosphohydrolase | H2O + NADP(+) <=> NAD(+) + phosphate | intracellular | 3.1.3.- | - | -
NAD nucleosidase, mitochondrial | H2O + NAD(+) <=> H(+) + nicotinamide + ADP-D-ribose | intracellular | 3.2.2.5, 3.2.2.6, 3.5.1.- | - | -
Nicotinamide amidohydrolase | H2O + nicotinamide <=> NH4(+) + nicotinate | intracellular | 3.5.1.19 | Achl_2319 or MetaCyc_GH1A_61_MONOMER or MetaCyc_GH1A_283_MONOMER or MetaCyc_GH1A_1145_MONOMER | -
Nicotinate D-ribonucleotide:diphosphate phosphoribosyltransferase | H(+) + nicotinate + 5-phosphoribosyl diphosphate <=> diphosphate(3-) + nicotinate beta-D-ribonucleotide | intracellular | 2.4.2.11 | Achl_2318 or MetaCyc_GH1A_2367_MONOMER | -
Nicotinamide-D-ribonucleotide amidohydrolase | H2O + beta-nicotinamide D-ribonucleotide <=> NH4(+) + nicotinate beta-D-ribonucleotide | intracellular | 3.5.1.42 | - | -
N-ribosylnicotinamide ribohydrolase | H(+) + nicotinamide + beta-D-ribose <=> beta-nicotinamide D-riboside + H2O | intracellular | 3.2.2.1, 3.2.2.3 | Achl_0185 | -
Nicotinamide ribonucleotide phosphohydrolase | H2O + beta-nicotinamide D-ribonucleotide <=> beta-nicotinamide D-riboside + phosphate | intracellular | 3.1.3.5 | Achl_0825 or Achl_4221 or MetaCyc_GH1A_4323_MONOMER | -
N-Ribosylnicotinamide:orthophosphate ribosyltransferase | H(+) + nicotinamide + alpha-D-ribose 1-phosphate(2-) <=> beta-nicotinamide D-riboside + phosphate | intracellular | 2.4.2.1 | Achl_1308 | -
Nicotinamide D-ribonucleotide phosphoribohydrolase | H2O + beta-nicotinamide D-ribonucleotide <=> H(+) + nicotinamide + D-ribose 5-phosphate | intracellular | 3.2.2.14 | - | -
glycerone phosphate:iminosuccinate alkyltransferase (cyclizing) | Iminoaspartate + glycerone phosphate <=> 2 H2O + quinolinate(2-) + phosphate | intracellular | 2.5.1.72 | Achl_2297 or MetaCyc_GH1A_2346_MONOMER | -

Genes: Achl_2476, Achl_2296, MetaCyc_GH1A_2345_MONOMER, Achl_2297, MetaCyc_GH1A_2346_MONOMER, Achl_2295, MetaCyc_GH1A_2344_MONOMER, Achl_0825, Achl_4221, Achl_1308, Achl_2139, MetaCyc_GH1A_2179_MONOMER, Achl_0651, MetaCyc_GH1A_658_MONOMER, Achl_2318, MetaCyc_GH1A_2367_MONOMER, Achl_2319, MetaCyc_GH1A_61_MONOMER, MetaCyc_GH1A_283_MONOMER, MetaCyc_GH1A_1145_MONOMER, MetaCyc_GH1A_1654_MONOMER, MetaCyc_GH1A_4323_MONOMER, Achl_0185, Achl_1516, Achl_1722, Achl_1723, Achl_3843, Achl_3844, Achl_3845, MetaCyc_GH1A_1545_MONOMER, MetaCyc_GH1A_1759_MONOMER, MetaCyc_GH1A_3909_MONOMER, MetaCyc_GH1A_1760_MONOMER, MetaCyc_GH1A_3908_MONOMER